AGORA2 Staphylococcus aureus subsp aureus DSM 20231: Cell wall biosynthesis
Organism: Staphylococcus aureus subsp aureus DSM 20231
74 reactions and 31 genes.

reaction | equation | compartment | EC | gene rule | PMID
CDP-glycerol polyglycerophosphate glycerophosphotransferase | N-Acetyl-beta-D-mannosaminyl-1,4-N-acetyl-D- glucosaminyldiphosphoundecaprenol + 45 CDPglycerol ⇌ 45 CMP + 45 H+ + Prenol-45n teichoic acid | cytosol | - | AA076_RS03135 and unknown gene | -
D-alanine-polyphosphoribitol ligase | 45 D-alanine + 45 ATP + Prenol-45n teichoic acid → 45 AMP + 45 H2O + 45 Diphosphate + Prenol-45n teichoic acid-alanine substituted | cytosol | - | AA076_RS04575 and AA076_RS04570 and AA076_RS04565 and AA076_RS04560 | -
Teichoic acid D-alanine substituted export | Peptidoglycan polymer (n-1 subunits) + Prenol-45n teichoic acid-alanine substituted ⇌ glycerol teichoic acid (n=45), linked, D-ala substituted + Undecaprenyl phosphate | cytosol | - | (AA076_RS03125 or AA076_RS09765) and (AA076_RS09760 or AA076_RS03130) | -
UDP-N-acetylglucosamine:undecaprenylphosphate N-acetylglucosamine -1-phosphate transferase | UDP-N-acetyl-alpha-D-glucosamine(2-) + Undecaprenyl phosphate → UMP + Undecaprenyl diphospho N-acetyl-glucosamine | cytosol | 2.7.8.33 | AA076_RS03715 | -
Minor teichoic acid synthesis (n=30) | H2O + 30 UDP-N-acetyl-D-galactosamine(2-) + 30 UDPglucose ⇌ minor teichoic acid (acetylgalactosamine glucose phosphate, n=30) + 30 UDP + 30 UMP | cytosol | - | - | -
teichuronic acid n=45 unlinked GalNAc-GlcA repeated | 45 UDP-N-acetyl-D-galactosamine(2-) + 45 UDP-D-glucuronate ⇌ 45 H+ + teichuronic acid (GlcA + GalNac, 45 repeating unit) + 45 UDP + 45 UMP | cytosol | - | unknown genes and AA076_RS00420 and unknown genes | -
phospho-N-acetylmuramoyl-pentapeptide-transferase (gamma-glutamate) | UDP-N-acetylmuramoyl-L-alanyl-gamma-D-glutamyl-L-lysyl-D-alanyl-D-alanine + Undecaprenyl phosphate → Undecaprenyl-diphospho-N-acetylmuramoyl-L-alanyl-gamma-D-glutamyl-L-lysyl-D-alanyl-D-alanine + UMP | cytosol | 2.7.8.13 | AA076_RS05880 | -
UDP-N-acetylglucosamine-N-acetylmuramyl-(pentapeptide)pyrophosphoryl-undecaprenol N-acetylglucosamine transferase | Undecaprenyl-diphospho-N-acetylmuramoyl-L-alanyl-gamma-D-glutamyl-L-lysyl-D-alanyl-D-alanine + UDP-N-acetyl-alpha-D-glucosamine(2-) → H+ + Undecaprenyl-diphospho-N-acetylmuramoyl-(N-acetylglucosamine)-L-alanyl-gamma-D-glutamyl-L-lysyl-D-alanyl-D-alanine + UDP | cytosol | 2.4.1.227 | AA076_RS07175 | -
glutamine synthetase (uaaGgla) | ATP + Ammonium + Undecaprenyl-diphospho-N-acetylmuramoyl-(N-acetylglucosamine)-L-alanyl-gamma-D-glutamyl-L-lysyl-D-alanyl-D-alanine → ADP + H+ + phosphate + Undecaprenyl-diphospho-N-acetylmuramoyl-(N-acetylglucosamine)-L-alanyl-D-isoglutaminyl-L-lysyl-D-alanyl-D-alanine | cytosol | 6.3.1.2 | AA076_RS06530 | -
phospho-N-acetylmuramoyl-pentapeptide-transferase (meso-2,6-diaminopimelate) | Undecaprenyl phosphate + UDP-N-acetylmuramoyl-L-alanyl-D-glutamyl-meso-2,6-diaminopimeloyl-D-alanyl-D-alanine → Undecaprenyl-diphospho-N-acetylmuramoyl-L-alanyl-D-glutamyl-meso-2,6-diaminopimeloyl-D-alanyl-D-alanine + UMP | cytosol | 2.7.8.13 | AA076_RS05880 | -
UDP-N-acetylglucosamine-N-acetylmuramyl-(pentapeptide)pyrophosphoryl-undecaprenol N-acetylglucosamine transferase | UDP-N-acetyl-alpha-D-glucosamine(2-) + Undecaprenyl-diphospho-N-acetylmuramoyl-L-alanyl-D-glutamyl-meso-2,6-diaminopimeloyl-D-alanyl-D-alanine → H+ + Undecaprenyl-diphospho-N-acetylmuramoyl-(N-acetylglucosamine)-L-ala-D-glu-meso-2,6-diaminopimeloyl-D-ala-D-ala + UDP | cytosol | 2.4.1.227 | AA076_RS07175 | -
glutamine synthetase (uaagmda) | ATP + Ammonium + Undecaprenyl-diphospho-N-acetylmuramoyl-(N-acetylglucosamine)-L-ala-D-glu-meso-2,6-diaminopimeloyl-D-ala-D-ala → ADP + H+ + phosphate + Undecaprenyl-diphospho-N-acetylmuramoyl-(N-acetylglucosamine)-L-alanyl-D-glutaminyl-meso-2,6-diaminopimeloyl-D-alanyl-D-alanine | cytosol | 6.3.1.2 | AA076_RS06530 | -
Peptidoglycan subunit synthesis | Peptidoglycan polymer (n-1 subunits) + H+ + Undecaprenyl-diphospho-N-acetylmuramoyl-(N-acetylglucosamine)-L-ala-D-glu-meso-2,6-diaminopimeloyl-D-ala-D-ala → Peptidoglycan polymer (n subunits) + CO2 + Undecaprenyl diphosphate | cytosol | - | AA076_RS07350 | -
undecaprenyl-diphosphatase | H2O + Undecaprenyl diphosphate → H+ + phosphate + Undecaprenyl phosphate | cytosol | 3.6.1.27 | AA076_RS03370 | -
Teichoic acid glucose substituted export | Peptidoglycan polymer (n-1 subunits) + Prenol-45n teichoic acid-glucose substituted ⇌ glycerol teichoic acid (n=45), linked, glucose substituted + Undecaprenyl phosphate | cytosol | - | (AA076_RS03125 or AA076_RS09765) and (AA076_RS03130 or AA076_RS09760) | -
Teichoic acid unsubstituted export | Peptidoglycan polymer (n-1 subunits) + Prenol-45n teichoic acid ⇌ glycerol teichoic acid (n=45), linked, unsubstituted + Undecaprenyl phosphate | cytosol | - | (AA076_RS03130 or AA076_RS09760) and (AA076_RS03125 or AA076_RS09765) | -
Polyglycerol-phosphate alpha-glucosyltransferase | Prenol-45n teichoic acid + 45 UDPglucose ⇌ 45 H+ + Prenol-45n teichoic acid-glucose substituted + 45 UDP | cytosol | - | AA076_RS05090 or AA076_RS02715 or AA076_RS02720 | -
glucosamine-1-phosphate N-acetyltransferase | Acetyl-CoA + D-Glucosamine 1-phosphate → N-Acetyl-D-glucosamine 1-phosphate + CoA + H+ | cytosol | 2.3.1.157 | 1241616.3.2509_5_4.peg | -
glutamine synthetase (uaaAgld) | ATP + Ammonium + Undecaprenyl-diphospho-N-acetylmuramoyl-(N-acetylglucosamine)-L-alanyl-D-glutamyl-L-lysyl-D-alanyl-D-alanine → ADP + H+ + phosphate + Undecaprenyl-diphospho-N-acetylmuramoyl-(N-acetylglucosamine)-L-alanyl-D-glutaminyl-L-lysyl-D-alanyl-D-alanine | cytosol | 6.3.1.2 | AA076_RS06530 | -
Hexadecanoyl(palmitoyl)-glycerol-3-phosphate O-acyltransferase | Glycerol 3-phosphate + fa6coa,Iso-C16:0 CoA Isohexadecanoyl-CoA ⇌ 1-hexadecanoyl-sn-glycerol 3-phosphate + CoA | cytosol | - | AA076_RS06825 and AA076_RS06115 | -
isoheptadecanoyl-UDP-glucosyltransferase (monoglucosyl) | 1,2-Diisoheptadecanoyl-sn-glycerol + UDPglucose ⇌ H+ + Monoglucosyl-1,2 diisoheptadecanoylglycerol + UDP | cytosol | - | AA076_RS04980 | -
isoheptadecanoyl-UDP-glucosyltransferase (diglucosyl) | Monoglucosyl-1,2 diisoheptadecanoylglycerol + UDPglucose ⇌ Diglucosyl-1,2 diisoheptadecanoylglycerol + H+ + UDP | cytosol | - | AA076_RS04980 | -
isoheptadecanoyl-lipoteichoic acid synthesis (n=24), linked, unsubstituted | 24 CDPglycerol + Diglucosyl-1,2 diisoheptadecanoylglycerol ⇌ 24 CMP + 24 H+ + Isoheptadecanoyllipoteichoic acid (n=24), linked, unsubstituted | cytosol | 2.7.8.12 | - | -
Isoheptadecanoyl-lipoteichoic acid synthesis n=24 linked glucose substituted | Isoheptadecanoyllipoteichoic acid (n=24), linked, unsubstituted + 24 UDPglucose ⇌ 24 H+ + Isoheptadecanoyllipoteichoic acid (n=24), linked, glucose substituted + 24 UDP | cytosol | - | AA076_RS05090 or AA076_RS02715 or AA076_RS02720 | -
Isoheptadecanoyl-lipoteichoic acid synthesis n=24 unlinked D-alanine substituted | 24 D-alanine + 24 ATP + Isoheptadecanoyllipoteichoic acid (n=24), linked, unsubstituted → 24 AMP + 24 H2O + Isoheptadecanoyllipoteichoic acid (n=24), linked, D-alanine substituted + 24 Diphosphate | cytosol | - | AA076_RS04575 | -
isoheptadecanoyl-lipoteichoic acid synthesis (n=24), linked, N-acetylglucosamine substituted | Isoheptadecanoyllipoteichoic acid (n=24), linked, unsubstituted + 24 UDP-N-acetyl-alpha-D-glucosamine(2-) ⇌ 24 H+ + Isoheptadecanoyllipoteichoic acid (n=24), linked, N-acetyl-D-glucosamine + 24 UDP | cytosol | 2.7.8.- | AA076_RS03715 | -
isopentadecanoyl-UDP-glucosyltransferase (monoglucosyl) | 1,2-Diisopentadecanoyl-sn-glycerol + UDPglucose ⇌ H+ + Monoglucosyl-1,2 diisopentadecanoylglycerol + UDP | cytosol | - | AA076_RS04980 | -
isopentadecanoyl-UDP-glucosyltransferase (diglucosyl) | Monoglucosyl-1,2 diisopentadecanoylglycerol + UDPglucose ⇌ Diglucosyl-1,2 diisopentadecanoylglycerol + H+ + UDP | cytosol | - | AA076_RS04980 | -
isotetradecanoyl-UDP-glucosyltransferase (monoglucosyl) | 1,2-Diisotetradecanoyl-sn-glycerol + UDPglucose ⇌ H+ + Monoglucosyl-1,2 diisotetradecanoylglycerol + UDP | cytosol | - | AA076_RS04980 | -
isotetradecanoyl-UDP-glucosyltransferase (diglucosyl) | Monoglucosyl-1,2 diisotetradecanoylglycerol + UDPglucose ⇌ Diglucosyl-1,2 diisotetradecanoylglycerol + H+ + UDP | cytosol | - | AA076_RS04980 | -
isohexadecanoyl-UDP-glucosyltransferase (monoglucosyl) | 1,2-Diisohexadecanoyl-sn-glycerol + UDPglucose ⇌ H+ + Monoglucosyl-1,2 diisohexadecanoylglycerol + UDP | cytosol | - | AA076_RS04980 | -
isohexadecanoyl-UDP-glucosyltransferase (diglucosyl) | Monoglucosyl-1,2 diisohexadecanoylglycerol + UDPglucose ⇌ Diglucosyl-1,2 diisohexadecanoylglycerol + H+ + UDP | cytosol | - | AA076_RS04980 | -
Myristoyl-UDP-glucosyltransferase monoglucosyl | 1,2-Diacyl-sn-glycerol (ditetradecanoyl, n-C14:0) + UDPglucose ⇌ H+ + Monoglucosyl-1,2 dimyristoylglycerol + UDP | cytosol | - | AA076_RS04980 | -
Myristoyl-UDP-glucosyltransferase diglucosyl | Monoglucosyl-1,2 dimyristoylglycerol + UDPglucose ⇌ Diglucosyl-1,2 dimyristoylglycerol + H+ + UDP | cytosol | - | AA076_RS04980 | -
phosphoglucosamine mutase | D-Glucosamine 1-phosphate ⇌ D-Glucosamine 6-phosphate | cytosol | 5.4.2.10 | 1241616.3.1531_3.peg or 1241616.3.1856_3.peg | -
Palmitoyl-UDP-glucosyltransferase monoglucosyl | 1,2-Diacyl-sn-glycerol (dihexadecanoyl, n-C16:0) + UDPglucose ⇌ H+ + Monoglucosyl-1,2 dipalmitoylglycerol + UDP | cytosol | - | AA076_RS04980 | -
Palmitoyl-UDP-glucosyltransferase diglucosyl | Monoglucosyl-1,2 dipalmitoylglycerol + UDPglucose ⇌ Diglucosyl-1,2 dipalmitoylglycerol + H+ + UDP | cytosol | - | AA076_RS04980 | -
Stearoyl-glycerol-3-phosphate O-acyltransferase | Glycerol 3-phosphate + Stearoyl-CoA (n-C18:0CoA) → 1-octadecanoyl-sn-glycerol 3-phosphate + CoA | cytosol | - | AA076_RS06115 and AA076_RS06825 | -
Stearoyl-UDP-glucosyltransferase monoglucosyl | 1,2-Diacyl-sn-glycerol (dioctadecanoyl, n-C18:0) + UDPglucose → H+ + Monoglucosyl-1,2 distearoylglycerol + UDP | cytosol | - | AA076_RS04980 | -
Stearoyl-UDP-glucosyltransferase diglucosyl | Monoglucosyl-1,2 distearoylglycerol + UDPglucose → Diglucosyl-1,2 distearoylglycerol + H+ + UDP | cytosol | - | AA076_RS04980 | -
stearoyl-lipoteichoic acid synthesis (n=24), linked, unsubstituted | 24 CDPglycerol + Diglucosyl-1,2 distearoylglycerol ⇌ 24 CMP + 24 H+ + Stearoyllipoteichoic acid (n=24), linked, unsubstituted | cytosol | 2.7.8.12 | - | -
Stearoyl-lipoteichoic acsd synthesis n=24 linked glucose substituted | Stearoyllipoteichoic acid (n=24), linked, unsubstituted + 24 UDPglucose ⇌ 24 H+ + Stearoyllipoteichoic acid (n=24), linked, glucose substituted + 24 UDP | cytosol | - | AA076_RS05090 or AA076_RS02720 or AA076_RS02715 | -
Stearoyl-lipoteichoic acid synthesis n=24 unlinked D-alanine substituted | 24 D-alanine + 24 ATP + Stearoyllipoteichoic acid (n=24), linked, unsubstituted → 24 AMP + 24 H2O + 24 Diphosphate + Stearoyllipoteichoic acid (n=24), linked, D-alanine substituted | cytosol | - | AA076_RS04575 | -
stearoyl-lipoteichoic acid synthesis (n=24), linked, N-acetylglucosamine substituted | Stearoyllipoteichoic acid (n=24), linked, unsubstituted + 24 UDP-N-acetyl-alpha-D-glucosamine(2-) ⇌ 24 H+ + Stearoyllipoteichoic acid (n=24), linked, N-acetyl-D-glucosamine + 24 UDP | cytosol | 2.7.8.- | AA076_RS03715 | -
Tetradecanoyl-CoA(myristoyl)-glycerol-3-phosphate O-acyltransferase | Glycerol 3-phosphate + Tetradecanoyl-CoA (n-C14:0CoA) ⇌ 1-tetradecanoyl-sn-glycerol 3-phosphate + CoA | cytosol | - | AA076_RS06115 and AA076_RS06825 | -
anteisoheptadecanoyl-lipoteichoic acid synthesis (n=24), linked, unsubstituted | 24 CDPglycerol + Diglucosyl-1,2 dianteisoheptadecanoylglycerol ⇌ Anteisoheptadecanoyllipoteichoic acid (n=24), linked, unsubstituted + 24 CMP + 24 H+ | cytosol | 2.7.8.12 | - | -
Anteisoheptadecanoyl-lipoteichoic acid synthesis n=24 linked glucose substituted | Anteisoheptadecanoyllipoteichoic acid (n=24), linked, unsubstituted + 24 UDPglucose ⇌ Anteisoheptadecanoyllipoteichoic acid (n=24), linked, glucose substituted + 24 H+ + 24 UDP | cytosol | - | AA076_RS02720 or AA076_RS02715 or AA076_RS05090 | -
Anteisoheptadecanoyl-lipoteichoic acid synthesis n=24 unlinked D-alanine substituted | Anteisoheptadecanoyllipoteichoic acid (n=24), linked, unsubstituted + 24 D-alanine + 24 ATP → Anteisoheptadecanoyllipoteichoic acid (n=24), linked, D-alanine substituted + 24 AMP + 24 H2O + 24 Diphosphate | cytosol | - | AA076_RS04575 | -
anteisoheptadecanoyl-lipoteichoic acid synthesis (n=24), linked, N-acetylglucosamine substituted | Anteisoheptadecanoyllipoteichoic acid (n=24), linked, unsubstituted + 24 UDP-N-acetyl-alpha-D-glucosamine(2-) ⇌ Anteisoheptadecanoyllipoteichoic acid (n=24), linked, N-acetyl-D-glucosamine + 24 H+ + 24 UDP | cytosol | 2.7.8.- | AA076_RS03715 | -
Myristoyl-lipoteichoic acid synthesis n=24 linked glucose substituted | Myristoyllipoteichoic acid (n=24), linked, unsubstituted + 24 UDPglucose ⇌ 24 H+ + Myristoyllipoteichoic acid (n=24), linked, glucose substituted + 24 UDP | cytosol | - | AA076_RS02720 or AA076_RS02715 or AA076_RS05090 | -
Palmitoyl-lipoteichoic acid synthesis n=24 linked glucose substituted | Palmitoyllipoteichoic acid (n=24), linked, unsubstituted + 24 UDPglucose ⇌ 24 H+ + Palmitoyllipoteichoic acid (n=24), linked, glucose substituted + 24 UDP | cytosol | - | AA076_RS02720 or AA076_RS02715 or AA076_RS05090 | -
Anteisopentadecanoyl-lipoteichoic acid synthesis n=24 linked glucose substituted | Anteisopentadecanoyllipoteichoic acid (n=24), linked, unsubstituted + 24 UDPglucose ⇌ Anteisopentadecanoyllipoteichoic acid (n=24), linked, glucose substituted + 24 H+ + 24 UDP | cytosol | - | AA076_RS05090 or AA076_RS02720 or AA076_RS02715 | -
Isotetradecanoyl-lipoteichoic acid synthesis n=24 linked glucose substituted | Isotetradecanoyllipoteichoic acid (n=24), linked, unsubstituted + 24 UDPglucose ⇌ 24 H+ + Isotetradecanoyllipoteichoic acid (n=24), linked, glucose substituted + 24 UDP | cytosol | - | AA076_RS05090 or AA076_RS02720 or AA076_RS02715 | -
Isopentadecanoyl-lipoteichoic acid synthesis n=24 linked glucose substituted | Isopentadecanoyllipoteichoic acid (n=24), linked, unsubstituted + 24 UDPglucose ⇌ 24 H+ + Isopentadecanoyllipoteichoic acid (n=24), linked, glucose substituted + 24 UDP | cytosol | - | AA076_RS02715 or AA076_RS02720 or AA076_RS05090 | -
Isohexadecanoyl-lipoteichoic acid synthesis n=24 linked glucose substituted | Isohexadecanoyllipoteichoic acid (n=24), linked, unsubstituted + 24 UDPglucose ⇌ 24 H+ + Isohexadecanoyllipoteichoic acid (n=24), linked, glucose substituted + 24 UDP | cytosol | - | AA076_RS02715 or AA076_RS02720 or AA076_RS05090 | -
Myristoyl-lipoteichoic acid synthesis n=24 unlinked D-alanine substituted | 24 D-alanine + 24 ATP + Myristoyllipoteichoic acid (n=24), linked, unsubstituted → 24 AMP + 24 H2O + Myristoyllipoteichoic acid (n=24), linked, D-alanine substituted + 24 Diphosphate | cytosol | - | AA076_RS04575 | -
Palmitoyl-lipoteichoic acid synthesis n=24 unlinked D-alanine substituted | 24 D-alanine + 24 ATP + Palmitoyllipoteichoic acid (n=24), linked, unsubstituted → 24 AMP + 24 H2O + Palmitoyllipoteichoic acid (n=24), linked, D-alanine substituted + 24 Diphosphate | cytosol | - | AA076_RS04575 | -
Anteisopentadecanoyl-lipoteichoic acid synthesis n=24 unlinked D-alanine substituted | Anteisopentadecanoyllipoteichoic acid (n=24), linked, unsubstituted + 24 D-alanine + 24 ATP → Anteisopentadecanoyllipoteichoic acid (n=24), linked, D-alanine substituted + 24 AMP + 24 H2O + 24 Diphosphate | cytosol | - | AA076_RS04575 | -
Isotetradecanoyl-lipoteichoic acid synthesis n=24 unlinked D-alanine substituted | 24 D-alanine + 24 ATP + Isotetradecanoyllipoteichoic acid (n=24), linked, unsubstituted → 24 AMP + 24 H2O + Isotetradecanoyllipoteichoic acid (n=24), linked, D-alanine substituted + 24 Diphosphate | cytosol | - | AA076_RS04575 | -
Isopentadecanoyl-lipoteichoic acid synthesis n=24 unlinked D-alanine substituted | 24 D-alanine + 24 ATP + Isopentadecanoyllipoteichoic acid (n=24), linked, unsubstituted → 24 AMP + 24 H2O + Isopentadecanoyllipoteichoic acid (n=24), linked, D-alanine substituted + 24 Diphosphate | cytosol | - | AA076_RS04575 | -
Isohexadecanoyl-lipoteichoic acid synthesis n=24 unlinked D-alanine substituted | 24 D-alanine + 24 ATP + Isohexadecanoyllipoteichoic acid (n=24), linked, unsubstituted → 24 AMP + 24 H2O + Isohexadecanoyllipoteichoic acid (n=24), linked, D-alanine substituted + 24 Diphosphate | cytosol | - | AA076_RS04575 | -
myristoyl-lipoteichoic acid synthesis (n=24), linked, N-acetylglucosamine substituted | Myristoyllipoteichoic acid (n=24), linked, unsubstituted + 24 UDP-N-acetyl-alpha-D-glucosamine(2-) ⇌ 24 H+ + Myristoyllipoteichoic acid (n=24), linked, N-acetyl-D-glucosamine + 24 UDP | cytosol | 2.7.8.- | AA076_RS03715 | -
palmitoyl-lipoteichoic acid synthesis (n=24), linked, N-acetylglucosamine substituted | Palmitoyllipoteichoic acid (n=24), linked, unsubstituted + 24 UDP-N-acetyl-alpha-D-glucosamine(2-) ⇌ 24 H+ + Palmitoyllipoteichoic acid (n=24), linked, N-acetyl-D-glucosamine + 24 UDP | cytosol | 2.7.8.- | AA076_RS03715 | -
anteisopentadecanoyl-lipoteichoic acid synthesis (n=24), linked, N-acetylglucosamine substituted | Anteisopentadecanoyllipoteichoic acid (n=24), linked, unsubstituted + 24 UDP-N-acetyl-alpha-D-glucosamine(2-) ⇌ Anteisopentadecanoyllipoteichoic acid (n=24), linked, N-acetyl-D-glucosamine + 24 H+ + 24 UDP | cytosol | 2.7.8.- | AA076_RS03715 | -
isotetradecanoyl-lipoteichoic acid synthesis (n=24), linked, N-acetylglucosamine substituted | Isotetradecanoyllipoteichoic acid (n=24), linked, unsubstituted + 24 UDP-N-acetyl-alpha-D-glucosamine(2-) ⇌ 24 H+ + Isotetradecanoyllipoteichoic acid (n=24), linked, N-acetyl-D-glucosamine + 24 UDP | cytosol | 2.7.8.- | AA076_RS03715 | -
isopentadecanoyl-lipoteichoic acid synthesis (n=24), linked, N-acetylglucosamine substituted | Isopentadecanoyllipoteichoic acid (n=24), linked, unsubstituted + 24 UDP-N-acetyl-alpha-D-glucosamine(2-) ⇌ 24 H+ + Isopentadecanoyllipoteichoic acid (n=24), linked, N-acetyl-D-glucosamine + 24 UDP | cytosol | 2.7.8.- | AA076_RS03715 | -
isohexadecanoyl-lipoteichoic acid synthesis (n=24), linked, N-acetylglucosamine substituted | Isohexadecanoyllipoteichoic acid (n=24), linked, unsubstituted + 24 UDP-N-acetyl-alpha-D-glucosamine(2-) ⇌ 24 H+ + Isohexadecanoyllipoteichoic acid (n=24), linked, N-acetyl-D-glucosamine + 24 UDP | cytosol | 2.7.8.- | AA076_RS03715 | -
UDP-N-acetylenolpyruvoylglucosamine reductase | H+ + NADPH + UDP-N-acetyl-3-O-(1-carboxyvinyl)-D-glucosamine → NADP+ + UDP-N-acetylmuramate | cytosol | 1.1.1.158 | AA076_RS03670 | -
UDP-N-acetylmuramoyl-L-alanine synthetase | L-alanine + ATP + UDP-N-acetylmuramate → ADP + H+ + phosphate + UDP-N-acetylmuramoyl-L-alanine | cytosol | 6.3.2.8 | AA076_RS08855 | -
UDP-N-acetylmuramoyl-L-alanyl-D-glutamate synthetase | ATP + D-Glutamate + UDP-N-acetylmuramoyl-L-alanine → ADP + H+ + phosphate + UDP-N-acetylmuramoyl-L-alanyl-D-glutamate | cytosol | 6.3.2.9 | AA076_RS05885 | -
UDP-N-acetylmuramoyl-L-alanyl-D-glutamyl-meso-2,6-diaminopimelate synthetase | meso-2,6-Diaminoheptanedioate + ATP + UDP-N-acetylmuramoyl-L-alanyl-D-glutamate → ADP + H+ + phosphate + UDP-N-acetylmuramoyl-L-alanyl-D-gamma-glutamyl-meso-2,6-diaminopimelate | cytosol | 6.3.2.13 | - | -
UDP-N-acetylmuramoyl-L-alanyl-D-glutamyl-meso-2,6-diaminopimeloyl-D-alanyl-D-alanine synthetase | D-Alanyl-D-alanine + ATP + UDP-N-acetylmuramoyl-L-alanyl-D-gamma-glutamyl-meso-2,6-diaminopimelate → ADP + H+ + phosphate + UDP-N-acetylmuramoyl-L-alanyl-D-glutamyl-meso-2,6-diaminopimeloyl-D-alanyl-D-alanine | cytosol | 6.3.2.15 | - | -
Undecaprenyl diphosphate synthase | Farnesyl diphosphate + 8 Isopentenyl diphosphate → 8 Diphosphate + Undecaprenyl diphosphate | cytosol | 2.5.1.31 | AA076_RS06290 | -
URFGTT | 2-Octaprenyl-6-methoxy-1,4-benzoquinone + S-Adenosyl-L-methionine → 2-Octaprenyl-3-methyl-6-methoxy-1,4-benzoquinone + S-Adenosyl-L-homocysteine + H+ | cytosol | 2.1.1.- | 1241616.3.2290_13.peg or 1241616.3.934_13.peg | -

Genes: AA076_RS03715, AA076_RS04575, AA076_RS04570, AA076_RS04565, AA076_RS04560, AA076_RS03135, 1241616.3.2509_5_4.peg, AA076_RS06530, AA076_RS06825, AA076_RS06115, AA076_RS04980, AA076_RS05880, AA076_RS07350, 1241616.3.1531_3.peg, 1241616.3.1856_3.peg, AA076_RS05090, AA076_RS02715, AA076_RS02720, AA076_RS03125, AA076_RS09765, AA076_RS09760, AA076_RS03130, AA076_RS00420, AA076_RS07175, AA076_RS05885, AA076_RS08855, AA076_RS03670, AA076_RS03370, AA076_RS06290, 1241616.3.2290_13.peg, 1241616.3.934_13.peg